Lipopolysaccharide biosynthesis in Mesorhizobium sp. LSHC432A00
Subsystem of 1287303.0 (lanl/friendlyNets), a genome-scale metabolic model of Mesorhizobium sp. LSHC432A00. It holds 19 reactions and 19 genes.
The model file names no subsystems; reactions are grouped by the subsystem or pathway that their identifiers have in BiGG, VMH, KEGG or MetaCyc, so a group may be only a fragment of its pathway.

reaction | equation | compartment | EC | gene rule | PMID
rxn02331_c0: phosphoenolpyruvate:D-arabinose-5-phosphate C-(1-carboxyvinyl)transferase (phosphate-hydrolysing, 2-carboxy-2-oxoethyl-forming) | H2O + Phosphoenolpyruvate + D-Arabinose5-phosphate -> 3-Deoxy-D-manno-octulosonate8-phosphate + Phosphate | cytosol | 2.5.1.55, 4.1.2.16 | ESX33187.1 | -
rxn02404_c0: 3-Deoxy-D-manno-octulosonate-8-phosphate 8-phosphohydrolase | H2O + 3-Deoxy-D-manno-octulosonate8-phosphate -> Phosphate + KDO | cytosol | 3.1.3.45 | - | -
rxn02405_c0: CTP:3-deoxy-D-manno-octulosonate cytidylyltransferase | KDO + CTP -> CMP-KDO + PPi + H+ | cytosol | 2.7.7.38 | ESX37386.1 | -
rxn03439_c0: CMP-3-deoxy-D-manno-oct-2-ulosonate:(KDO)-lipid IVA 3-deoxy-D-manno-oct-2-ulosonate transferase | KDO-lipid IV(A) + CMP-KDO <-> CMP + H+ + kdo2-lipid iva | cytosol | 2.4.99.13 | ESX33967.1 | -
rxn06865_c0: Endotoxin Synthesis (lauroyl transferase) | kdo2-lipid iva + Dodecanoyl-ACP -> Lauroyl-KDO2-lipid IV(A) + ACP | cytosol | 2.3.1.-, 2.3.1.241 | ESX35309.1 | -
rxn06848_c0: Endotoxin Synthesis (myristoyl transferase) | Lauroyl-KDO2-lipid IV(A) + Myristoyl-ACP -> kdo2-lipid a + ACP | cytosol | 2.3.1.- | - | -
rxn03182_c0: CMP-3-deoxy-D-manno-oct-2-ulosonate:lipid IVA 3-deoxy-D-manno-oct-2-ulosonate transferase | CMP-KDO + Lipid IV(A) <-> CMP + H+ + KDO-lipid IV(A) | cytosol | 2.4.99.12 | ESX33967.1 | -
rxn03917_c0: D-glycero-beta-D-manno-heptose-7-phosphate aldose-ketose-isomerase | Sedoheptulose7-phosphate <-> D-Glycero-D-manno-heptose7-phosphate | cytosol | 5.3.1.28 | ESX39014.1 | -
rxn03918_c0: ATP:D-glycero-beta-D-manno-heptose 7-phosphate 1-phosphotransferase | D-Glycero-D-manno-heptose7-phosphate + ATP -> D-Glycero-D-manno-heptose1-7-bisphosphate + ADP + H+ | cytosol | 2.7.1.167 | ESX39015.1 or ESX39015.1 | -
rxn03919_c0: D-glycero-beta-D-manno-heptose 1,7-bisphosphate 7-phosphohydrolase | H2O + D-Glycero-D-manno-heptose1-7-bisphosphate -> D-Glycero-D-manno-heptose1-phosphate + Phosphate | cytosol | 3.1.3.82 | ESX39013.1 | -
rxn03916_c0: ATP:D-glycero-beta-D-manno-heptose 1-phosphate adenylyltransferase | ATP + D-Glycero-D-manno-heptose1-phosphate -> ADP-D-glycero-D-manno-heptose + PPi | cytosol | 2.7.7.70 | ESX39015.1 or ESX39015.1 | -
rxn03511_c0: ADP-D-glycero-D-manno-heptose 6-epimerase | ADP-D-glycero-D-manno-heptose <-> ADP-L-glycero-D-manno-heptose | cytosol | 5.1.3.20 | ESX39017.1 | -
rxn06729_c0: (R)-3-Hydroxytetradecanoly-[acyl-carrier-protein]:UDP-N-acetyl-glucosamine 3-O-(3-hydroxytetradecanoyl)transferase | UDP-N-acetylglucosamine + H+ + HMA -> UDP-3-O-(beta-hydroxymyristoyl)-N-acetylglucosamine + ACP | cytosol | 2.3.1.129 | ESX39852.1 or ESX39200.1 or ESX36335.1 or ESX35305.1 or ESX37014.1 or ESX38923.1 | -
rxn03146_c0: UDP-3-O-[(3R)-3-hydroxymyristoyl]-N-acetylglucosamine amidohydrolase | UDP-3-O-(beta-hydroxymyristoyl)-N-acetylglucosamine + H2O <-> Acetate + UDP-3-O-(beta-hydroxymyristoyl)-D-glucosamine | cytosol | 3.5.1.108 | ESX38567.1 | -
rxn06723_c0: (3R)-3-hydroxymyristoyl-[acyl-carrier protein]:UDP-3-O-[(3R)-3-hydroxymyristoyl]-alpha-D-glucosamine N-acetyltransferase | UDP-3-O-(beta-hydroxymyristoyl)-D-glucosamine + HMA -> UDP-2,3-bis(3-hydroxytetradecanoyl)glucosamine + ACP | cytosol | 2.3.1.191 | ESX39854.1 | -
rxn03159_c0: UDP-2,3-bis(3-hydroxytetradecanoyl)glucosamine:2,3-bis-(3-hydroxytetradecanoyl)-alpha-D-glucosaminyl-1-phosphate 2,3-bis(3-hydroxytetradecanoyl)-glucosaminyltransferase | UDP-2,3-bis(3-hydroxytetradecanoyl)glucosamine + Lipid X <-> UDP + Lipid A disaccharide | cytosol | 2.4.1.182 | ESX39850.1 | -
rxn03181_c0: ATP:2,3,2',3'-tetrakis(3-hydroxytetradecanoyl)-D-glucosaminyl-beta-D-1,6-glucosaminyl-alpha-phosphate 4-O'-phosphotransferase | Lipid A disaccharide + ATP -> Lipid IV(A) + ADP + H+ | cytosol | 2.7.1.130 | ESX33968.1 | -
rxn03130_c0: UDP-2,3-bis[(3R)-3-hydroxymyristoyl]-alpha-D-glucosamine 2,3-bis[(3R)-3-hydroxymyristoyl]-beta-D-glucosaminyl 1-phosphate phosphohydrolase | H2O + UDP-2,3-bis(3-hydroxytetradecanoyl)glucosamine -> 2 H+ + UMP + Lipid X | cytosol | 3.6.1.54 | ESX39851.1 | -
rxn16611_c0: D-glycero-alpha-D-manno-heptose 7-phosphate aldose-ketose-isomerase | Sedoheptulose7-phosphate <-> (5R)-5-[(1R)-1-hydroxy-2-(phosphonatooxy)ethyl]-alpha-D-lyxopyranose | cytosol | 5.3.1.28 | ESX39014.1 | -